One subsystem of Mus musculus (SchroederLabWSU/ecMMU1868-TPS), a genome-scale metabolic model of Mus musculus: 237 reactions and 123 genes (part 1 of 2).

1. Lactosylceramide 4-alpha-galactosyltransferase
   Galactosyl Glucosyl Ceramide + 0.284331 prot_A0A2R8VI36 + Uridine-5'-Diphosphate-D-Galactose -> H+ + Trihexosyl Ceramide + Uridine Diphosphate  (cytoplasm)
   Genes: A4galt
   MetaNetX MNXR95128

2. Arylsulfatase A
   H2O [lysosome] + 0.256156 prot_O54984 [cytoplasm] + Sulfatide Galactocerebroside [lysosome] -> D-Galactosyl-N-Acylsphingosine [lysosome] + H+ [lysosome] + Sulfate [lysosome]
   Genes: Arsa
   MetaNetX MNXR95959

3. Galactocerebrosidase
   D-Galactosyl-N-Acylsphingosine [lysosome] + H2O [lysosome] + 0.123808 prot_P54818 [cytoplasm] -> N-Acylsphingosine [lysosome] + D-Galactose [lysosome]
   Genes: Galc
   MetaNetX MNXR99954

4. UDP-GlcNAc:betaGal beta-1,3-N-acetylglucosaminyltransferase 3, Golgi apparatus
   D-Glucosyl-N-Acylsphingosine [Golgi] + 148.028 prot_Q3UNJ7 [cytoplasm] + Uridine-5'-Diphosphate-D-Galactose [Golgi] -> Galactosyl Glucosyl Ceramide [Golgi] + H+ [Golgi] + Uridine Diphosphate [Golgi]
   Genes: B3gnt3
   MetaNetX MNXR96197

5. Lactosylceramide 4-alpha-galactosyltransferase
   Galactosyl Glucosyl Ceramide [Golgi] + 0.284331 prot_A0A2R8VI36 [cytoplasm] + Uridine-5'-Diphosphate-D-Galactose [Golgi] -> H+ [Golgi] + Trihexosyl Ceramide [Golgi] + Uridine Diphosphate [Golgi]
   Genes: A4galt
   MetaNetX MNXR95128

6. Beta-1,3-galactosyltransferase 3
   9678.22 prot_Q920V1 [cytoplasm] + Trihexosyl Ceramide [Golgi] + Uridine-5'-Diphosphate-N-Acetyl-D-Galactosamine [Golgi] -> Globoside [Golgi] + H+ [Golgi] + Uridine Diphosphate [Golgi]
   Genes: B3galnt1
   MetaNetX MNXR96155

7. Beta-1,3-galactosyltransferase 5
   Globoside [Golgi] + 124.875 prot_Q9JI67 [cytoplasm] + Uridine-5'-Diphosphate-D-Galactose [Golgi] -> Galactosylgloboside [Golgi] + H+ [Golgi] + Uridine Diphosphate [Golgi]
   Genes: B3galt5
   MetaNetX MNXR96165

8. UDP-GlcNAc:betaGal beta-1,3-N-acetylglucosaminyltransferase 3, Golgi apparatus
   Galactosylgloboside [Golgi] + 7.54138 prot_Q3UNJ7 [cytoplasm] + Uridine-5'-Diphosphate-N-Acetyl-Alpha-D-Glucosamine [Golgi] -> GlcNac-Gal Globoside [Golgi] + H+ [Golgi] + Uridine Diphosphate [Golgi]
   Genes: B3gnt3
   MetaNetX MNXR96188

9. UDP-GlcNAc:betaGal beta-1,3-N-acetylglucosaminyltransferase 3, Golgi apparatus
   GlcNac-Gal Globoside [Golgi] + 148.028 prot_Q3UNJ7 [cytoplasm] + Uridine-5'-Diphosphate-D-Galactose [Golgi] -> Gal-GlcNac-Gal Globoside [Golgi] + H+ [Golgi] + Uridine Diphosphate [Golgi]
   Genes: B3gnt3
   MetaNetX MNXR96190

10. Galactoside 2-alpha-L-fucosyltransferase 1
   Galactosylgloboside [Golgi] + Guanosine-5'-Diphosphate-L-Fucose [Golgi] + 1682.3 prot_O09160 [cytoplasm] -> Fucosyl Galactosylgloboside [Golgi] + GDP [Golgi] + H+ [Golgi]
   Genes: Fut1
   MetaNetX MNXR99719

11. Beta-galactoside alpha-2,3-sialyltransferase, Golgi apparatus
   Cytidine-5'-Monophosphate-N-Acetyl-Beta-Neuraminate [Golgi] + Galactosylgloboside [Golgi] + 1.18568 prot_D3Z3V2 [cytoplasm] -> Sialyl Galactosylgloboside [Golgi] + Cytidine 5'-Monophosphate [Golgi] + H+ [Golgi]
   Genes: St3gal2
   MetaNetX MNXR104389

12. Alpha-N-acetylgalactosaminide alpha-2,6-sialyltransferase 2
   Sialyl Galactosylgloboside [Golgi] + Cytidine-5'-Monophosphate-N-Acetyl-Beta-Neuraminate [Golgi] + 0.931484 prot_C0J8I2 [cytoplasm] -> Sialyl-(1,3)-Sialyl-(2,6)-Galactosylgloboside [Golgi] + Cytidine 5'-Monophosphate [Golgi] + H+ [Golgi]
   Genes: St6galnac2
   MetaNetX MNXR104555

13. Alpha-N-acetylgalactosaminide alpha-2,6-sialyltransferase 2
   Sialyl Galactosylgloboside [Golgi] + Cytidine-5'-Monophosphate-N-Acetyl-Beta-Neuraminate [Golgi] + 0.931484 prot_C0J8I2 [cytoplasm] -> Salyl-(2,3)-Sialyl-(2,6)-Galactosylgloboside [Golgi] + Cytidine 5'-Monophosphate [Golgi] + H+ [Golgi]
   Genes: St6galnac2
   MetaNetX MNXR104557

14. Beta-galactoside alpha-2,3-sialyltransferase
   Sialyl Galactosylgloboside [Golgi] + Cytidine-5'-Monophosphate-N-Acetyl-Beta-Neuraminate [Golgi] + 0.552616 prot_A1E2I1 [cytoplasm] -> Disialyl-Galactosylgloboside [Golgi] + Cytidine 5'-Monophosphate [Golgi] + H+ [Golgi]
   Genes: St8sia1
   MetaNetX MNXR104576

15. UDP-GlcNAc:betaGal beta-1,3-N-acetylglucosaminyltransferase 3, Golgi apparatus
   N-Acetyl-D-Galactosamine [Golgi] + Globoside [Golgi] + 3.20502 prot_Q3UNJ7 [cytoplasm] -> Beta-GalNac-Globoside [Golgi] + H2O [Golgi]
   Genes: B3gnt3
   MetaNetX MNXR96192

16. Globoside alpha-1,3-N-acetylgalactosaminyltransferase 1
   Globoside [Golgi] + 95343.7 prot_Q8VI38 [cytoplasm] + Uridine-5'-Diphosphate-N-Acetyl-D-Galactosamine [Golgi] -> Alpha-GalNac-Globoside [Golgi] + H+ [Golgi] + Uridine Diphosphate [Golgi]
   Genes: Gbgt1
   MetaNetX MNXR100055

17. UDP-GlcNAc:betaGal beta-1,3-N-acetylglucosaminyltransferase 3, Golgi apparatus
   148.028 prot_Q3UNJ7 [cytoplasm] + Trihexosyl Ceramide [Golgi] + Uridine-5'-Diphosphate-D-Galactose [Golgi] -> Gal-Gal-Gal-Glc-Cer [Golgi] + H+ [Golgi] + Uridine Diphosphate [Golgi]
   Genes: B3gnt3
   MetaNetX MNXR96185

18. UDP-GlcNAc:betaGal beta-1,3-N-acetylglucosaminyltransferase 3, Golgi apparatus
   Gal-Gal-Gal-Glc-Cer [Golgi] + 148.028 prot_Q3UNJ7 [cytoplasm] + Uridine-5'-Diphosphate-D-Galactose [Golgi] -> Gal-Gal-Gal-Gal-Glc-Cer [Golgi] + H+ [Golgi] + Uridine Diphosphate [Golgi]
   Genes: B3gnt3
   MetaNetX MNXR96186

19. UDP-GlcNAc:betaGal beta-1,3-N-acetylglucosaminyltransferase 3, Golgi apparatus
   Gal-Gal-Gal-Gal-Glc-Cer [Golgi] + 148.028 prot_Q3UNJ7 [cytoplasm] + Uridine-5'-Diphosphate-D-Galactose [Golgi] -> Gal-Gal-Gal-Gal-Gal-Glc-Cer [Golgi] + H+ [Golgi] + Uridine Diphosphate [Golgi]
   Genes: B3gnt3
   MetaNetX MNXR96187

20. Beta-1,4 N-acetylgalactosaminyltransferase
   Galactosyl Glucosyl Ceramide [Golgi] + 0.791803 prot_Q8VDF0 [cytoplasm] + Uridine-5'-Diphosphate-N-Acetyl-D-Galactosamine [Golgi] -> Gibberellin A2 [Golgi] + H+ [Golgi] + Uridine Diphosphate [Golgi]
   Genes: B4galnt1
   MetaNetX MNXR99976

21. Beta-1,3-galactosyltransferase 4
   Gibberellin A2 [Golgi] + 277.347 prot_Q9Z0F0 [cytoplasm] + Uridine-5'-Diphosphate-D-Galactose [Golgi] -> Gibberellin A1 [Golgi] + H+ [Golgi] + Uridine Diphosphate [Golgi]
   Genes: B3galt4
   MetaNetX MNXR96157

22. CMP-N-acetylneuraminate-beta-galactosamide-alpha-2,3-sialyltransferase, Golgi apparatus
   Cytidine-5'-Monophosphate-N-Acetyl-Beta-Neuraminate [Golgi] + Gibberellin A1 [Golgi] + 33.1991 prot_D3Z3V2 [cytoplasm] -> Cytidine 5'-Monophosphate [Golgi] + Gm1B [Golgi] + H+ [Golgi]
   Genes: St3gal2
   MetaNetX MNXR104543

23. Alpha-N-Acetylgalactosaminide Alpha-2, 6-Sialyltransferase 3
   Cytidine-5'-Monophosphate-N-Acetyl-Beta-Neuraminate [Golgi] + Gm1B [Golgi] + 0.441823 prot_A0A0G2JF56 [cytoplasm] -> Cytidine 5'-Monophosphate [Golgi] + N-Acetylneuraminosyl-D-Galactosyl-N-Acetyl-D-Galactosaminyl-(N-Acetylneuraminosyl)-D-Galactosyl-D-Glucosylceramide Dianion [Golgi] + H+ [Golgi]
   Genes: St6galnac3

24. Sialytransferase 7 ((alpha-N-acetylneuraminyl 2,3-betagalactosyl-1,3)-N-acetyl galactosaminide alpha-2,6-sialytransferase) F
   Cytidine-5'-Monophosphate-N-Acetyl-Beta-Neuraminate [Golgi] + N-Acetylneuraminosyl-D-Galactosyl-N-Acetyl-D-Galactosaminyl-(N-Acetylneuraminosyl)-D-Galactosyl-D-Glucosylceramide Dianion [Golgi] + 0.931484 prot_C0J8I2 [cytoplasm] -> Cytidine 5'-Monophosphate [Golgi] + Gt1Aalpha [Golgi] + H+ [Golgi]
   Genes: St6galnac2
   MetaNetX MNXR104573

25. Alpha-N-acetylgalactosaminide alpha-2,6-sialyltransferase 2
   Cytidine-5'-Monophosphate-N-Acetyl-Beta-Neuraminate [Golgi] + Gt1Aalpha [Golgi] + 0.931484 prot_C0J8I2 [cytoplasm] -> Cytidine 5'-Monophosphate [Golgi] + Gq1Balpha [Golgi] + H+ [Golgi]
   Genes: St6galnac2
   MetaNetX MNXR104565

26. Beta-galactoside alpha-2,3-sialyltransferase
   Cytidine-5'-Monophosphate-N-Acetyl-Beta-Neuraminate [Golgi] + N-Acetylneuraminosyl-D-Galactosyl-N-Acetyl-D-Galactosaminyl-(N-Acetylneuraminosyl)-D-Galactosyl-D-Glucosylceramide Dianion [Golgi] + 0.280884 prot_P70126 [cytoplasm] -> Cytidine 5'-Monophosphate [Golgi] + Gt1A [Golgi] + H+ [Golgi]
   Genes: St8sia5
   MetaNetX MNXR104584

27. Alpha-N-Acetylgalactosaminide Alpha-2, 6-Sialyltransferase 3
   Cytidine-5'-Monophosphate-N-Acetyl-Beta-Neuraminate [Golgi] + Gm1B [Golgi] + 0.0885802 prot_A0A0A6YW64 [cytoplasm] -> Cytidine 5'-Monophosphate [Golgi] + N-Acetylneuraminosyl-D-Galactosyl-N-Acetyl-D-Galactosaminyl-(N-Acetylneuraminosyl)-D-Galactosyl-D-Glucosylceramide Dianion [Golgi] + H+ [Golgi]
   Genes: St6galnac6

28. Alpha-N-Acetylgalactosaminide Alpha-2, 6-Sialyltransferase 3
   Cytidine-5'-Monophosphate-N-Acetyl-Beta-Neuraminate [Golgi] + Gm1B [Golgi] + 1.1466 prot_Q6GTI0 [cytoplasm] -> Cytidine 5'-Monophosphate [Golgi] + N-Acetylneuraminosyl-D-Galactosyl-N-Acetyl-D-Galactosaminyl-(N-Acetylneuraminosyl)-D-Galactosyl-D-Glucosylceramide Dianion [Golgi] + H+ [Golgi]
   Genes: St6galnac5

29. Beta-galactoside alpha-2,3-sialyltransferase
   Cytidine-5'-Monophosphate-N-Acetyl-Beta-Neuraminate [Golgi] + Gm1B [Golgi] + 0.280884 prot_P70126 [cytoplasm] -> Cytidine 5'-Monophosphate [Golgi] + Gd1C [Golgi] + H+ [Golgi]
   Genes: St8sia5
   MetaNetX MNXR104586

30. Alpha-N-acetylgalactosaminide alpha-2,6-sialyltransferase 2
   Cytidine-5'-Monophosphate-N-Acetyl-Beta-Neuraminate [Golgi] + Gibberellin A2 [Golgi] + 23.1911 prot_C0J8I2 [cytoplasm] -> Cytidine 5'-Monophosphate [Golgi] + Gm2Alpha [Golgi] + H+ [Golgi]
   Genes: St6galnac2
   MetaNetX MNXR104559

31. UDP-GlcNAc:betaGal beta-1,3-N-acetylglucosaminyltransferase 3, Golgi apparatus
   Gm2Alpha [Golgi] + 4.60643 prot_Q3UNJ7 [cytoplasm] + Uridine-5'-Diphosphate-D-Galactose [Golgi] -> Gm1Alpha [Golgi] + H+ [Golgi] + Uridine Diphosphate [Golgi]
   Genes: B3gnt3
   MetaNetX MNXR96193

32. Alpha-N-acetylgalactosaminide alpha-2,6-sialyltransferase 2
   Cytidine-5'-Monophosphate-N-Acetyl-Beta-Neuraminate [Golgi] + Gm1Alpha [Golgi] + 0.931484 prot_C0J8I2 [cytoplasm] -> Cytidine 5'-Monophosphate [Golgi] + Gd1Beta [Golgi] + H+ [Golgi]
   Genes: St6galnac2
   MetaNetX MNXR104561

33. Lactosylceramide alpha-2,3-sialyltransferase, Golgi apparatus
   Cytidine-5'-Monophosphate-N-Acetyl-Beta-Neuraminate [Golgi] + Galactosyl Glucosyl Ceramide [Golgi] + 0.261763 prot_A0A0R4J1J3 [cytoplasm] -> Cytidine 5'-Monophosphate [Golgi] + Alpha-N-Acetylneuraminosyl-(2->3)-Beta-D-Galactosyl-(1->4)-Beta-D-Glucosylceramide [Golgi] + H+ [Golgi]
   Genes: St3gal5
   MetaNetX MNXR104391

34. Beta-1,4 N-acetylgalactosaminyltransferase
   Alpha-N-Acetylneuraminosyl-(2->3)-Beta-D-Galactosyl-(1->4)-Beta-D-Glucosylceramide [Golgi] + 0.791803 prot_Q8VDF0 [cytoplasm] + Uridine-5'-Diphosphate-N-Acetyl-D-Galactosamine [Golgi] -> N-Acetyl-Beta-D-Galactosaminyl-(1->4)-[Alpha-N-Acetylneuraminosyl-(2->3)]-Beta-D-Galactosyl-Beta-D-Glucosyl-(1<->1)-Ceramide Anion [Golgi] + H+ [Golgi] + Uridine Diphosphate [Golgi]
   Genes: B4galnt1
   MetaNetX MNXR99978

35. Beta-1,3-galactosyltransferase 4
   N-Acetyl-Beta-D-Galactosaminyl-(1->4)-[Alpha-N-Acetylneuraminosyl-(2->3)]-Beta-D-Galactosyl-Beta-D-Glucosyl-(1<->1)-Ceramide Anion [Golgi] + 143.181 prot_Q9Z0F0 [cytoplasm] + Uridine-5'-Diphosphate-D-Galactose [Golgi] -> Ganglioside Gm1 [Golgi] + H+ [Golgi] + Uridine Diphosphate [Golgi]
   Genes: B3galt4
   MetaNetX MNXR96159

36. CMP-N-acetylneuraminate-beta-galactosamide-alpha-2,3-sialyltransferase, Golgi apparatus
   Cytidine-5'-Monophosphate-N-Acetyl-Beta-Neuraminate [Golgi] + Ganglioside Gm1 [Golgi] + 1.50318 prot_D3Z3V2 [cytoplasm] -> Cytidine 5'-Monophosphate [Golgi] + N-Acetylneuraminosyl-D-Galactosyl-N-Acetyl-D-Galactosaminyl-(N-Acetylneuraminosyl)-D-Galactosyl-D-Glucosylceramide Dianion [Golgi] + H+ [Golgi]
   Genes: St3gal2
   MetaNetX MNXR104545

37. Beta-galactoside alpha-2,3-sialyltransferase
   Cytidine-5'-Monophosphate-N-Acetyl-Beta-Neuraminate [Golgi] + Alpha-N-Acetylneuraminosyl-(2->3)-Beta-D-Galactosyl-(1->4)-Beta-D-Glucosylceramide [Golgi] + 0.552616 prot_A1E2I1 [cytoplasm] -> Cytidine 5'-Monophosphate [Golgi] + Gd3 [Golgi] + H+ [Golgi]
   Genes: St8sia1
   MetaNetX MNXR104578

38. Beta-1,4 N-acetylgalactosaminyltransferase
   Gd3 [Golgi] + 0.791803 prot_Q8VDF0 [cytoplasm] + Uridine-5'-Diphosphate-N-Acetyl-D-Galactosamine [Golgi] -> GalNac-Beta1->4(Neuac-Alpha2->8Neuac2->3)Gal-Beta1->4Glc-Beta1->1'Cer [Golgi] + H+ [Golgi] + Uridine Diphosphate [Golgi]
   Genes: B4galnt1
   MetaNetX MNXR99980

39. Beta-1,3-galactosyltransferase 4
   GalNac-Beta1->4(Neuac-Alpha2->8Neuac2->3)Gal-Beta1->4Glc-Beta1->1'Cer [Golgi] + 143.181 prot_Q9Z0F0 [cytoplasm] + Uridine-5'-Diphosphate-D-Galactose [Golgi] -> Gd1B [Golgi] + H+ [Golgi] + Uridine Diphosphate [Golgi]
   Genes: B3galt4
   MetaNetX MNXR96161

40. CMP-N-acetylneuraminate-beta-galactosamide-alpha-2,3-sialyltransferase, Golgi apparatus
   Cytidine-5'-Monophosphate-N-Acetyl-Beta-Neuraminate [Golgi] + Gd1B [Golgi] + 0.203336 prot_D3Z3V2 [cytoplasm] -> Cytidine 5'-Monophosphate [Golgi] + Gt1B [Golgi] + H+ [Golgi]
   Genes: St3gal2
   MetaNetX MNXR104547

41. Sialytransferase 7 ((alpha-N-acetylneuraminyl 2,3-betagalactosyl-1,3)-N-acetyl galactosaminide alpha-2,6-sialytransferase) F
   Cytidine-5'-Monophosphate-N-Acetyl-Beta-Neuraminate [Golgi] + Gt1B [Golgi] + 0.0168674 prot_A0A0A6YW64 [cytoplasm] -> Cytidine 5'-Monophosphate [Golgi] + Gq1Balpha [Golgi] + H+ [Golgi]
   Genes: St6galnac6
   MetaNetX MNXR104574

42. Beta-galactoside alpha-2,3-sialyltransferase
   Cytidine-5'-Monophosphate-N-Acetyl-Beta-Neuraminate [Golgi] + Gt1B [Golgi] + 0.861034 prot_P70126 [cytoplasm] -> Cytidine 5'-Monophosphate [Golgi] + Gq1B [Golgi] + H+ [Golgi]
   Genes: St8sia5
   MetaNetX MNXR104582

43. Ganglioside O-acetylation
   Acetyl Coenzyme A [Golgi] + Gd3 [Golgi] + 48.8507 prot_Q3UWI3 [cytoplasm] -> CoA [Golgi] + 9-O-Acetylated Gd3 [Golgi]
   Genes: Slc33a1
   MetaNetX MNXR100036

44. Beta-galactoside alpha-2,3-sialyltransferase
   Cytidine-5'-Monophosphate-N-Acetyl-Beta-Neuraminate [Golgi] + Gd3 [Golgi] + 0.280884 prot_P70126 [cytoplasm] -> Cytidine 5'-Monophosphate [Golgi] + Gt3 [Golgi] + H+ [Golgi]
   Genes: St8sia5
   MetaNetX MNXR104580

45. Beta-1,4 N-acetylgalactosaminyltransferase
   Gt3 [Golgi] + 0.791803 prot_Q8VDF0 [cytoplasm] + Uridine-5'-Diphosphate-N-Acetyl-D-Galactosamine [Golgi] -> Gt2 [Golgi] + H+ [Golgi] + Uridine Diphosphate [Golgi]
   Genes: B4galnt1
   MetaNetX MNXR99982

46. Beta-1,3-galactosyltransferase 4
   Gt2 [Golgi] + 55.1756 prot_Q9Z0F0 [cytoplasm] + Uridine-5'-Diphosphate-D-Galactose [Golgi] -> Gt1C [Golgi] + H+ [Golgi] + Uridine Diphosphate [Golgi]
   Genes: B3galt4
   MetaNetX MNXR96163

47. Alpha-N-acetylgalactosaminide alpha-2,6-sialyltransferase 2
   Cytidine-5'-Monophosphate-N-Acetyl-Beta-Neuraminate [Golgi] + Gt1C [Golgi] + 0.931484 prot_C0J8I2 [cytoplasm] -> Cytidine 5'-Monophosphate [Golgi] + Gq1C [Golgi] + H+ [Golgi]
   Genes: St6galnac2
   MetaNetX MNXR104567

48. Alpha-N-acetylgalactosaminide alpha-2,6-sialyltransferase 2
   Cytidine-5'-Monophosphate-N-Acetyl-Beta-Neuraminate [Golgi] + Gq1C [Golgi] + 3.00983 prot_C0J8I2 [cytoplasm] -> Cytidine 5'-Monophosphate [Golgi] + Gp1C [Golgi] + H+ [Golgi]
   Genes: St6galnac2
   MetaNetX MNXR104569

49. Beta-galactoside alpha-2,3-sialyltransferase
   Cytidine-5'-Monophosphate-N-Acetyl-Beta-Neuraminate [Golgi] + Gq1C [Golgi] + 0.938358 prot_P70126 [cytoplasm] -> Cytidine 5'-Monophosphate [Golgi] + Gp1C Alpha [Golgi] + H+ [Golgi]
   Genes: St8sia5
   MetaNetX MNXR104588

50. Ganglioside O-acetylation
   Acetyl Coenzyme A [Golgi] + Gt3 [Golgi] + 48.8507 prot_Q3UWI3 [cytoplasm] -> CoA [Golgi] + 9-O-Acetylated Gt3 [Golgi]
   Genes: Slc33a1
   MetaNetX MNXR100038

51. Beta-Galactosidase, Lysosomal
   Ganglioside Gm1 [lysosome] + H2O [lysosome] + 0.0381645 prot_A2A5J8 [cytoplasm] + 0.096851 prot_E9PZ00 [cytoplasm] + 0.0711808 prot_O35657 [cytoplasm] + 0.116723 prot_Q3TAW7 [cytoplasm] + 0.0920637 prot_Q571E4 [cytoplasm] -> D-Galactose [lysosome] + N-Acetyl-Beta-D-Galactosaminyl-(1->4)-[Alpha-N-Acetylneuraminosyl-(2->3)]-Beta-D-Galactosyl-Beta-D-Glucosyl-(1<->1)-Ceramide Anion [lysosome]
   Genes: Ctsa and Glb1 and Galns and Neu1 and Psap

52. Hexosaminidase A, Lysosomal
   N-Acetyl-Beta-D-Galactosaminyl-(1->4)-[Alpha-N-Acetylneuraminosyl-(2->3)]-Beta-D-Galactosyl-Beta-D-Glucosyl-(1<->1)-Ceramide Anion [lysosome] + H2O [lysosome] + 6.32164 prot_Q3THQ0 [cytoplasm] + 6.38221 prot_Q3TXR9 [cytoplasm] + 2.1746 prot_Q5F1Z8 [cytoplasm] -> N-Acetyl-D-Galactosamine [lysosome] + Alpha-N-Acetylneuraminosyl-(2->3)-Beta-D-Galactosyl-(1->4)-Beta-D-Glucosylceramide [lysosome]
   Genes: Hexa and Hexb and Gm2a

53. Sialidase, Lysosomal (Neu1)
   Alpha-N-Acetylneuraminosyl-(2->3)-Beta-D-Galactosyl-(1->4)-Beta-D-Glucosylceramide [lysosome] + H2O [lysosome] + 0.00373726 prot_A2A5J8 [cytoplasm] + 0.00697039 prot_O35657 [cytoplasm] + 0.0114302 prot_Q3TAW7 [cytoplasm] + 0.00901535 prot_Q571E4 [cytoplasm] -> N-Acetylneuraminate [lysosome] + Galactosyl Glucosyl Ceramide [lysosome]
   Genes: Glb1 and Neu1 and Ctsa and Galns

54. Beta-galactosidase
   Galactosyl Glucosyl Ceramide [lysosome] + H2O [lysosome] + 0.00373726 prot_A2A5J8 [cytoplasm] + 0.00697039 prot_O35657 [cytoplasm] + 0.0114302 prot_Q3TAW7 [cytoplasm] + 0.00901535 prot_Q571E4 [cytoplasm] -> D-Galactose [lysosome] + D-Glucosyl-N-Acylsphingosine [lysosome]
   Genes: Ctsa and Glb1 and Galns and Neu1
   MetaNetX MNXR100152

55. Glucosylceramidase
   D-Glucosyl-N-Acylsphingosine [lysosome] + H2O [lysosome] + 0.343516 prot_A0A0G2JDK2 [cytoplasm] -> N-Acylsphingosine [lysosome] + D-Glucose [lysosome]
   Genes: Gba1
   MetaNetX MNXR100050

56. Beta-galactosidase
   Galactosyl Glucosyl Ceramide [lysosome] + H2O [lysosome] + 0.00373726 prot_A2A5J8 [cytoplasm] + 0.0114302 prot_Q3TAW7 [cytoplasm] -> D-Galactose [lysosome] + D-Glucosyl-N-Acylsphingosine [lysosome]
   Genes: Ctsa and Glb1
   MetaNetX MNXR100152

57. Beta-Galactosidase, Lysosomal
   Ganglioside Gm1 [lysosome] + H2O [lysosome] + 0.0381645 prot_A2A5J8 [cytoplasm] + 0.0711808 prot_O35657 [cytoplasm] + 0.116723 prot_Q3TAW7 [cytoplasm] + 0.0920637 prot_Q571E4 [cytoplasm] + 0.0332415 prot_Q5F1Z8 [cytoplasm] -> D-Galactose [lysosome] + N-Acetyl-Beta-D-Galactosaminyl-(1->4)-[Alpha-N-Acetylneuraminosyl-(2->3)]-Beta-D-Galactosyl-Beta-D-Glucosyl-(1<->1)-Ceramide Anion [lysosome]
   Genes: Ctsa and Glb1 and Galns and Neu1 and Gm2a

58. Beta-Galactosidase, Lysosomal
   Ganglioside Gm1 [lysosome] + H2O [lysosome] + 0.0381645 prot_A2A5J8 [cytoplasm] + 0.096851 prot_E9PZ00 [cytoplasm] + 0.116723 prot_Q3TAW7 [cytoplasm] -> D-Galactose [lysosome] + N-Acetyl-Beta-D-Galactosaminyl-(1->4)-[Alpha-N-Acetylneuraminosyl-(2->3)]-Beta-D-Galactosyl-Beta-D-Glucosyl-(1<->1)-Ceramide Anion [lysosome]
   Genes: Ctsa and Glb1 and Psap

59. Beta-Galactosidase, Lysosomal
   Ganglioside Gm1 [lysosome] + H2O [lysosome] + 0.0381645 prot_A2A5J8 [cytoplasm] + 0.116723 prot_Q3TAW7 [cytoplasm] + 0.0332415 prot_Q5F1Z8 [cytoplasm] -> D-Galactose [lysosome] + N-Acetyl-Beta-D-Galactosaminyl-(1->4)-[Alpha-N-Acetylneuraminosyl-(2->3)]-Beta-D-Galactosyl-Beta-D-Glucosyl-(1<->1)-Ceramide Anion [lysosome]
   Genes: Ctsa and Glb1 and Gm2a

60. Beta-Galactosidase, Lysosomal
   Gibberellin A1 [lysosome] + H2O [lysosome] + 28.3808 prot_A2A5J8 [cytoplasm] + 72.0228 prot_E9PZ00 [cytoplasm] + 52.9333 prot_O35657 [cytoplasm] + 86.8008 prot_Q3TAW7 [cytoplasm] + 68.4627 prot_Q571E4 [cytoplasm] -> Gibberellin A2 [lysosome] + D-Galactose [lysosome]
   Genes: Ctsa and Glb1 and Galns and Neu1 and Psap

61. Hexosaminidase A;Lysosomal Or Hexosaminidase B;Lysosomal
   Gibberellin A2 [lysosome] + H2O [lysosome] + 6.32164 prot_Q3THQ0 [cytoplasm] + 6.38221 prot_Q3TXR9 [cytoplasm] + 2.1746 prot_Q5F1Z8 [cytoplasm] -> N-Acetyl-D-Galactosamine [lysosome] + Galactosyl Glucosyl Ceramide [lysosome]
   Genes: Hexa and Hexb and Gm2a

62. Hexosaminidase A;Lysosomal Or Hexosaminidase B;Lysosomal
   Gibberellin A2 [lysosome] + H2O [lysosome] + 6.38221 prot_Q3TXR9 [cytoplasm] + 2.1746 prot_Q5F1Z8 [cytoplasm] -> N-Acetyl-D-Galactosamine [lysosome] + Galactosyl Glucosyl Ceramide [lysosome]
   Genes: Hexb and Gm2a

63. Beta-Galactosidase, Lysosomal
   Gibberellin A1 [lysosome] + H2O [lysosome] + 28.3808 prot_A2A5J8 [cytoplasm] + 52.9333 prot_O35657 [cytoplasm] + 86.8008 prot_Q3TAW7 [cytoplasm] + 68.4627 prot_Q571E4 [cytoplasm] + 24.7198 prot_Q5F1Z8 [cytoplasm] -> Gibberellin A2 [lysosome] + D-Galactose [lysosome]
   Genes: Ctsa and Glb1 and Galns and Neu1 and Gm2a

64. Beta-Galactosidase, Lysosomal
   Gibberellin A1 [lysosome] + H2O [lysosome] + 33.4228 prot_A2A5J8 [cytoplasm] + 84.818 prot_E9PZ00 [cytoplasm] + 102.221 prot_Q3TAW7 [cytoplasm] -> Gibberellin A2 [lysosome] + D-Galactose [lysosome]
   Genes: Ctsa and Glb1 and Psap

65. Beta-Galactosidase, Lysosomal
   Gibberellin A1 [lysosome] + H2O [lysosome] + 70.8763 prot_A2A5J8 [cytoplasm] + 216.77 prot_Q3TAW7 [cytoplasm] + 61.7337 prot_Q5F1Z8 [cytoplasm] -> Gibberellin A2 [lysosome] + D-Galactose [lysosome]
   Genes: Ctsa and Glb1 and Gm2a

66. Beta-Galactosidase, Lysosomal
   Gd1B [lysosome] + H2O [lysosome] + 2031.14 prot_Q3TAW7 [cytoplasm] -> D-Galactose [lysosome] + GalNac-Beta1->4(Neuac-Alpha2->8Neuac2->3)Gal-Beta1->4Glc-Beta1->1'Cer [lysosome]
   Genes: Glb1

67. Hexosaminidase A, Lysosomal
   GalNac-Beta1->4(Neuac-Alpha2->8Neuac2->3)Gal-Beta1->4Glc-Beta1->1'Cer [lysosome] + H2O [lysosome] + 6.32164 prot_Q3THQ0 [cytoplasm] + 6.38221 prot_Q3TXR9 [cytoplasm] -> N-Acetyl-D-Galactosamine [lysosome] + Gd3 [lysosome]
   Genes: Hexa and Hexb

68. Galactosylceramide sulfotransferase
   D-Galactosyl-N-Acylsphingosine [Golgi] + 3'-Phosphoadenylyl Sulfate [Golgi] + 2.03271e+07 prot_Q9JHE4 [cytoplasm] -> H+ [Golgi] + Adenosine 3,5-Bismonophosphate [Golgi] + Sulfatide Galactocerebroside [Golgi]
   Genes: Gal3st1
   MetaNetX MNXR99924

69. Galactosylceramide sulfotransferase, EC 2.8.2.11
   Digalactosylceramide [Golgi] + 3'-Phosphoadenylyl Sulfate [Golgi] + 2.03271e+07 prot_Q9JHE4 [cytoplasm] -> Digalactosylceramidesulfate [Golgi] + H+ [Golgi] + Adenosine 3,5-Bismonophosphate [Golgi]
   Genes: Gal3st1
   MetaNetX MNXR99926

70. Ganglioside O-acetylation
   Acetyl Coenzyme A + Gd3 + 48.8507 prot_Q3UWI3 -> CoA + 9-O-Acetylated Gd3  (cytoplasm)
   Genes: Slc33a1
   MetaNetX MNXR100036

71. Ganglioside O-acetylation
   Acetyl Coenzyme A + Gt3 + 48.8507 prot_Q3UWI3 -> CoA + 9-O-Acetylated Gt3  (cytoplasm)
   Genes: Slc33a1
   MetaNetX MNXR100038

72. Alpha-Galactosidase, Lysosomal
   H2O [lysosome] + 0.0119597 prot_A2BDV6 [cytoplasm] + 0.0842667 prot_E9PZ00 [cytoplasm] + Trihexosyl Ceramide [lysosome] -> D-Galactose [lysosome] + Galactosyl Glucosyl Ceramide [lysosome]
   Genes: Gla and Psap

73. Galactosidase, alpha
   Digalactosylceramide [lysosome] + H2O [lysosome] + 0.0119597 prot_A2BDV6 [cytoplasm] -> D-Galactose [lysosome] + D-Galactosyl-N-Acylsphingosine [lysosome]
   Genes: Gla
   MetaNetX MNXR100150

74. Ceramide Cholinephosphotransferase
   Cytidine-5'-Diphosphatecholine [endoplasmic_reticulum] + N-Acylsphingosine [endoplasmic_reticulum] + 0.912804 prot_standard [cytoplasm] -> Cytidine 5'-Monophosphate [endoplasmic_reticulum] + H+ [endoplasmic_reticulum] + Sphingomyelin [endoplasmic_reticulum]

75. Phosphatidate Phosphatase
   H2O [extracellular] + 0.0250251 prot_Q61469 [cytoplasm] + Sphingosine 1-Phosphate [extracellular] -> Orthophosphate [extracellular] + Sphingosine [extracellular]
   Genes: Plpp1

76. Sphingomyelin Phosphodiesterase
   H2O + 0.0065591 prot_Q3US57 + Sphingomyelin -> Choline Phosphate + N-Acylsphingosine + H+  (cytoplasm)
   Genes: Smpd3

77. S-Adenosyl-L-methionine:phosphodimethylethanolamine N-methyltransferase Glycerophospholipid metabolism EC:2.1.1.103 (reversible)
   S-Adenosyl-L-Homocysteine + Choline Phosphate + 0.912804 prot_standard -> Phosphodimethylethanolamine + S-Adenosyl-L-Methionine  (cytoplasm)
   Rhea 25325, 25326; KEGG R06869; MetaNetX MNXR105386

78. S-Adenosyl-L-methionine:methylethanolamine phosphate N-methyltransferase Glycerophospholipid metabolism EC:2.1.1.103 (reversible)
   Phosphodimethylethanolamine + S-Adenosyl-L-Homocysteine + 2 H+ + 0.912804 prot_standard -> N-Methylethanolaminium Phosphate + S-Adenosyl-L-Methionine  (cytoplasm)
   Rhea 25321, 25322; KEGG R06868; MetaNetX MNXR105385

79. S-Adenosyl-L-methionine:methylethanolamine phosphate N-methyltransferase Glycerophospholipid metabolism EC:2.1.1.103
   N-Methylethanolaminium Phosphate + S-Adenosyl-L-Methionine + 0.912804 prot_standard -> Phosphodimethylethanolamine + S-Adenosyl-L-Homocysteine + 2 H+  (cytoplasm)
   Rhea 25321, 25322; KEGG R06868; MetaNetX MNXR105385

80. S-Adenosyl-L-methionine:phosphodimethylethanolamine N-methyltransferase Glycerophospholipid metabolism EC:2.1.1.103
   Phosphodimethylethanolamine + S-Adenosyl-L-Methionine + 0.912804 prot_standard -> S-Adenosyl-L-Homocysteine + Choline Phosphate  (cytoplasm)
   Rhea 25325, 25326; KEGG R06869; MetaNetX MNXR105386

81. Ceramide kinase
   ATP + N-Acylsphingosine + 0.211692 prot_D3Z254 -> ADP + Ceramide 1-Phosphate + H+  (cytoplasm)
   Genes: Cerk
   MetaNetX MNXR96640

82. Phosphatidate Phosphatase
   Ceramide 1-Phosphate + H2O + 0.0250251 prot_Q61469 -> N-Acylsphingosine + Orthophosphate  (cytoplasm)
   Genes: Plpp1

83. Ceramide Diffusion (reversible)
   N-Acylsphingosine [cytoplasm] -> N-Acylsphingosine [extracellular]

84. Ceramide Diffusion
   N-Acylsphingosine [extracellular] -> N-Acylsphingosine [cytoplasm]

85. Sphingosine N-Acyltransferase
   CoA + N-Acylsphingosine + H+ + 0.0995134 prot_H3BKZ9 -> Acyl Coenzyme A-Ld-Sm-Pool + Sphingosine  (cytoplasm)
   Genes: Cers4

86. Sphingosine N-Acyltransferase
   Acyl Coenzyme A-Ld-Sm-Pool + 0.430537 prot_H3BKZ9 + Sphinganine -> CoA + Dihydroceramide + H+  (cytoplasm)
   Genes: Cers4

87. Sphingolipid C-4 Hydroxylase (Des2)
   Dihydroceramide + H+ + NADPH + Oxygen + 150.903 prot_A0A1Y7VIS8 -> H2O + NADP+ + Phytoceramide  (cytoplasm)
   Genes: Degs2

88. Dihydroceramide desaturase
   Dihydroceramide + NADP+ + 1.31217 prot_F6S3U4 -> N-Acylsphingosine + H+ + NADPH  (cytoplasm)
   Genes: Degs1
   MetaNetX MNXR97385

89. Sphingosine N-Acyltransferase
   CoA + N-Acylsphingosine + H+ + 3.26057 prot_H3BJ49 -> Acyl Coenzyme A-Ld-Sm-Pool + Sphingosine  (cytoplasm)
   Genes: Cers5

90. Sphingosine N-Acyltransferase
   Acyl Coenzyme A-Ld-Sm-Pool + 3.34509 prot_H3BJ49 + Sphinganine -> CoA + Dihydroceramide + H+  (cytoplasm)
   Genes: Cers5

91. Dihydroceramide desaturase
   Dihydroceramide + NADP+ + 77.1368 prot_A0A1Y7VIS8 -> N-Acylsphingosine + H+ + NADPH  (cytoplasm)
   Genes: Degs2
   MetaNetX MNXR97385

92. Sphingosine N-Acyltransferase
   CoA + N-Acylsphingosine + H+ + 0.284695 prot_D3YTM0 -> Acyl Coenzyme A-Ld-Sm-Pool + Sphingosine  (cytoplasm)
   Genes: Cers2

93. Sphingosine N-Acyltransferase
   Acyl Coenzyme A-Ld-Sm-Pool + 2.86786 prot_D3YTM0 + Sphinganine -> CoA + Dihydroceramide + H+  (cytoplasm)
   Genes: Cers2

94. Dihydroceramide desaturase
   Dihydroceramide + FAD + 2.1053 prot_F6S3U4 -> N-Acylsphingosine + FADH2  (cytoplasm)
   Genes: Degs1
   MetaNetX MNXR97387

95. Sphingosine N-Acyltransferase
   CoA + N-Acylsphingosine + H+ + 373186 prot_Q1A3B0 -> Acyl Coenzyme A-Ld-Sm-Pool + Sphingosine  (cytoplasm)
   Genes: Cers3

96. Sphingosine N-Acyltransferase
   Acyl Coenzyme A-Ld-Sm-Pool + 373186 prot_Q1A3B0 + Sphinganine -> CoA + Dihydroceramide + H+  (cytoplasm)
   Genes: Cers3

97. Dihydroceramide desaturase
   Dihydroceramide + FAD + 176.626 prot_A0A1Y7VIS8 -> N-Acylsphingosine + FADH2  (cytoplasm)
   Genes: Degs2
   MetaNetX MNXR97387

98. Sphingosine N-Acyltransferase
   CoA + N-Acylsphingosine + H+ + 6.81359 prot_H3BL08 -> Acyl Coenzyme A-Ld-Sm-Pool + Sphingosine  (cytoplasm)
   Genes: Cers6

99. Sphingosine N-Acyltransferase
   Acyl Coenzyme A-Ld-Sm-Pool + 10.5994 prot_H3BL08 + Sphinganine -> CoA + Dihydroceramide + H+  (cytoplasm)
   Genes: Cers6

100. Ceramidase
   Dihydroceramide + H2O + H+ + 1.19244 prot_D3YTU8 -> Fatty-Acid-Ld-Sm-Pool + Sphinganine  (cytoplasm)
   Genes: Acer3

101. Ceramidase (reversible)
   Fatty-Acid-Ld-Sm-Pool + 1.80655 prot_D3YTU8 + Sphinganine -> Dihydroceramide + H2O + H+  (cytoplasm)
   Genes: Acer3

102. Ceramidase
   Dihydroceramide + H2O + H+ + 0.381546 prot_Q3TWT5 -> Fatty-Acid-Ld-Sm-Pool + Sphinganine  (cytoplasm)
   Genes: Asah1

103. Ceramidase (reversible)
   Fatty-Acid-Ld-Sm-Pool + 0.381546 prot_Q3TWT5 + Sphinganine -> Dihydroceramide + H2O + H+  (cytoplasm)
   Genes: Asah1

104. Ceramidase
   Dihydroceramide + H2O + H+ + 0.2741 prot_Q8R4X1 -> Fatty-Acid-Ld-Sm-Pool + Sphinganine  (cytoplasm)
   Genes: Acer1

105. Ceramidase (reversible)
   Fatty-Acid-Ld-Sm-Pool + 0.2741 prot_Q8R4X1 + Sphinganine -> Dihydroceramide + H2O + H+  (cytoplasm)
   Genes: Acer1

106. Ceramidase
   Dihydroceramide + H2O + H+ + 0.268008 prot_Q8VD53 -> Fatty-Acid-Ld-Sm-Pool + Sphinganine  (cytoplasm)
   Genes: Acer2

107. Ceramidase (reversible)
   Fatty-Acid-Ld-Sm-Pool + 0.268008 prot_Q8VD53 + Sphinganine -> Dihydroceramide + H2O + H+  (cytoplasm)
   Genes: Acer2

108. Ceramidase
   Dihydroceramide + H2O + H+ + 0.288769 prot_A0A494B8X7 -> Fatty-Acid-Ld-Sm-Pool + Sphinganine  (cytoplasm)
   Genes: Asah2

109. Ceramidase (reversible)
   Fatty-Acid-Ld-Sm-Pool + 0.288769 prot_A0A494B8X7 + Sphinganine -> Dihydroceramide + H2O + H+  (cytoplasm)
   Genes: Asah2

110. RE2675C
   Dihydroceramide + H+ + NADH + Oxygen + 0.912804 prot_standard -> N-Acylsphingosine + 2 H2O + NAD+  (cytoplasm)

111. Sphingosine N-Acyltransferase
   CoA + N-Acylsphingosine + H+ + 16.1973 prot_P27545 -> Acyl Coenzyme A-Ld-Sm-Pool + Sphingosine  (cytoplasm)
   Genes: Cers1

112. Sphingosine N-Acyltransferase
   Acyl Coenzyme A-Ld-Sm-Pool + 21.1846 prot_P27545 + Sphinganine -> CoA + Dihydroceramide + H+  (cytoplasm)
   Genes: Cers1

113. Sphingosine kinase, EC 2.7.1.91
   ATP + 214.875 prot_A0A1B0GS43 + Sphingosine -> ADP + H+ + Sphingosine 1-Phosphate  (cytoplasm)
   Genes: Sphk2
   MetaNetX MNXR104485

114. Sphingosine 1-phosphate phosphatase, EC 3.1.3.4
   H2O + 0.0250251 prot_Q61469 + Sphingosine 1-Phosphate -> Orthophosphate + Sphingosine  (cytoplasm)
   Genes: Plpp1
   MetaNetX MNXR104282

115. Sphingosine kinase, EC 2.7.1.91
   ATP + 88399.7 prot_O88885 + Sphingosine -> ADP + H+ + Sphingosine 1-Phosphate  (cytoplasm)
   Genes: Sphk1
   MetaNetX MNXR104485

116. Sphingosine 1-phosphate phosphatase, EC 3.1.3.4
   H2O + 0.817075 prot_D6RH34 + Sphingosine 1-Phosphate -> Orthophosphate + Sphingosine  (cytoplasm)
   Genes: Lpin2
   MetaNetX MNXR104282

117. Sphingosine 1-phosphate phosphatase, EC 3.1.3.4
   H2O + 15.7229 prot_A0A1Y7VJ01 + Sphingosine 1-Phosphate -> Orthophosphate + Sphingosine  (cytoplasm)
   Genes: Lpin1
   MetaNetX MNXR104282

118. Sphingosine 1-phosphate phosphatase, EC 3.1.3.4
   H2O + 0.0740082 prot_Q99PI4 + Sphingosine 1-Phosphate -> Orthophosphate + Sphingosine  (cytoplasm)
   Genes: Lpin3
   MetaNetX MNXR104282

119. Sphingosine 1-phosphate phosphatase, EC 3.1.3.4
   H2O + 0.0140882 prot_A0A1W2P7I9 + Sphingosine 1-Phosphate -> Orthophosphate + Sphingosine  (cytoplasm)
   Genes: Plpp2
   MetaNetX MNXR104282

120. Sphingosine 1-phosphate phosphatase, EC 3.1.3.4
   H2O + 0.0276334 prot_Q99JY8 + Sphingosine 1-Phosphate -> Orthophosphate + Sphingosine  (cytoplasm)
   Genes: Plpp3
   MetaNetX MNXR104282

121. Sphinganine-1-phosphate palmitaldehyde-lyase Sphingolipid metabolism EC:4.1.2.27
   0.0337059 prot_D3YY13 + Sphingosine 1-Phosphate -> Hexadecenal + Ethanolamine Phosphate  (cytoplasm)
   Genes: Sgpl1
   MetaNetX MNXR104367

122. Hexadecanal:NADP+ delta2-oxidoreductase EC:1.3.1.27
   Hexadecenal + H+ + NADPH + 0.912804 prot_standard -> Hexadecanal + NADP+  (cytoplasm)
   MetaNetX MNXR105474

Subsystem: Sphingolipid metabolism